3,8-divinyl-chlorophyllide a biosynthesis I (aerobic, light-dependent) in an organism or community that the file does not name
Subsystem of 1_base (AuReMe/MeneVal), a genome-scale metabolic model of an organism or community that the file does not name. It holds 5 reactions and 11 genes.

1. Uroporphyrinogen decarboxylase
   uroporphyrinogen-III + 4 H+ → coproporphyrinogen III + 4 CO2  (cytosol)
   Genes: c4954

2. Coproporphyrinogen III oxidase, aerobic
   coproporphyrinogen III + 2 H+ + dioxygen → 2 CO2 + 2 H2O + protoporphyrinogen IX  (cytosol)
   Genes: (c2970) or (c4314) or (c4816) or (c3541)

3. Protoporphyrinogen oxidase
   3 dioxygen + protoporphyrinogen IX → protoporphyrin IX + 3 hydrogen peroxide  (cytosol)
   Genes: (c4721) or (c4797)

4. Mg-protoporphyrin IX magnesium-lyase
   ATP + protoporphyrin IX + Mg2+ + H2O → 3 H+ + Mg-protoporphyrin + phosphate + ADP  (cytosol)
   Genes: (c4687) or (c2813) or (c1773)

5. S-adenosyl-L-methionine:magnesium-protoporphyrin-IX
   Mg-protoporphyrin + S-adenosyl-L-methionine → magnesium-protoporphyrin IX 13-monomethyl ester + S-adenosyl-L-homocysteine  (cytosol)
   Genes: c1063